Pathway: Biosynthesis of secondary metabolites - Pantoea allii (part 1 of 2)
KEGG pathway palt01110
Organism: Pantoea allii (Prokaryotes > Bacteria > Enterobacteria > Pantoea)
Genes are placed on KEGG's reference pathway by orthology. The organism may not use every step.
Only part of this genome's gene assignments is listed here.
Class: Pathway map

Histidine biosynthesis, PRPP => histidine (module M00026, complete in this genome):
1) 5-Phospho-alpha-D-ribose 1-diphosphate <=> 1-(5-Phospho-D-ribosyl)-ATP. Reaction R01071.
2) 1-(5-Phospho-D-ribosyl)-ATP <=> Phosphoribosyl-AMP. Reaction R04035.
3) Phosphoribosyl-AMP <=> 5-(5-Phospho-D-ribosylaminoformimino)-1-(5-phosphoribosyl)-imidazole-4-carboxamide. Reaction R04037.
4) 5-(5-Phospho-D-ribosylaminoformimino)-1-(5-phosphoribosyl)-imidazole-4-carboxamide <=> N-(5'-Phospho-D-1'-ribulosylformimino)-5-amino-1-(5''-phospho-D-ribosyl)-4-imidazolecarboxamide. Reaction R04640.
5) N-(5'-Phospho-D-1'-ribulosylformimino)-5-amino-1-(5''-phospho-D-ribosyl)-4-imidazolecarboxamide <=> D-erythro-1-(Imidazol-4-yl)glycerol 3-phosphate. Reaction R04558.
6) D-erythro-1-(Imidazol-4-yl)glycerol 3-phosphate <=> 3-(Imidazol-4-yl)-2-oxopropyl phosphate. D-erythro-1-(Imidazol-4-yl)glycerol 3-phosphate <=> 3-(Imidazol-4-yl)-2-oxopropyl phosphate + H2O (R03457, EC 4.2.1.19). Catalysed by imidazoleglycerol-phosphate dehydratase / histidinol-phosphatase: hisB (ACRPH8_08055).
7) 3-(Imidazol-4-yl)-2-oxopropyl phosphate <=> L-Histidinol phosphate. L-Histidinol phosphate + 2-Oxoglutarate <=> 3-(Imidazol-4-yl)-2-oxopropyl phosphate + L-Glutamate (R03243, EC 2.6.1.9). Catalysed by histidinol-phosphate aminotransferase: hisC (ACRPH8_08060).
8) L-Histidinol phosphate <=> L-Histidinol. L-Histidinol phosphate + H2O <=> L-Histidinol + Orthophosphate (R03013, EC 3.1.3.15). Catalysed by imidazoleglycerol-phosphate dehydratase / histidinol-phosphatase: hisB.
9) L-Histidinol <=> L-Histidinal. L-Histidinol + NAD+ <=> L-Histidinal + NADH + H+ (R03012, EC 1.1.1.23). Catalysed by histidinol dehydrogenase: hisD (ACRPH8_08065).
10) L-Histidinal <=> L-Histidine. L-Histidinal + H2O + NAD+ <=> L-Histidine + NADH + H+ (R01163, EC 1.1.1.23). Catalysed by histidinol dehydrogenase: hisD.

Trehalose biosynthesis, D-glucose-1P => trehalose (module M00565, complete in this genome):
1) D-Glucose 1-phosphate <=> ADP-glucose. ATP + D-Glucose 1-phosphate <=> Diphosphate + ADP-glucose (R00948, EC 2.7.7.27). Catalysed by glucose-1-phosphate adenylyltransferase: glgC (ACRPH8_01750).
2) ADP-glucose <=> Amylose. ADP-glucose + Amylose <=> ADP + Amylose (R02421, EC 2.4.1.21). Catalysed by starch synthase: glgA (ACRPH8_01755).
3) Amylose <=> Starch. Reaction R02110.
4) Starch <=> Maltodextrin. Reaction R11261.
5) Maltodextrin <=> 1-alpha-D-[(1->4)-alpha-D-Glucosyl](n-1)-alpha-D-glucopyranoside (R01824, EC 5.4.99.15). Catalysed by (1->4)-alpha-D-glucan 1-alpha-D-glucosylmutase: treY (ACRPH8_12255).
6) 1-alpha-D-[(1->4)-alpha-D-Glucosyl](n-1)-alpha-D-glucopyranoside <=> alpha,alpha-Trehalose. 1-alpha-D-[(1->4)-alpha-D-Glucosyl](n-1)-alpha-D-glucopyranoside + H2O <=> alpha,alpha-Trehalose + Maltodextrin (R11256, EC 3.2.1.141). Catalysed by maltooligosyltrehalose trehalohydrolase: treZ (ACRPH8_12250).

Glyoxylate cycle (module M00012, complete in this genome):
1) Acetyl-CoA + Oxaloacetate <=> Citrate. Reaction R00351.
2) Citrate <=> cis-Aconitate. Citrate <=> cis-Aconitate + H2O (R01325, EC 4.2.1.3). Catalysed by aconitate hydratase 2 / 2-methylisocitrate dehydratase: acnB (ACRPH8_18215).
3) cis-Aconitate <=> Isocitrate. Isocitrate <=> cis-Aconitate + H2O (R01900, EC 4.2.1.3). Catalysed by aconitate hydratase 2 / 2-methylisocitrate dehydratase: acnB.
4) Isocitrate <=> Glyoxylate. Isocitrate <=> Succinate + Glyoxylate (R00479, EC 4.1.3.1). Catalysed by isocitrate/methylisocitrate lyase: aceA (ACRPH8_20745).
5) Acetyl-CoA + Glyoxylate => (S)-Malate. Reaction R00472 or R00473 then R10612.
6) (S)-Malate <=> Oxaloacetate. Reaction R00342.

Zeaxanthin biosynthesis, lycopene => beta-carotene => zeaxanthin (module M01045, complete in this genome):
1) Lycopene <=> gamma-Carotene (R05341, EC 5.5.1.19). Catalysed by lycopene beta-cyclase: crtY (ACRPH8_22665).
2) gamma-Carotene <=> beta-Carotene (R03824, EC 5.5.1.19). Catalysed by lycopene beta-cyclase: crtY.
3) beta-Carotene <=> beta-Cryptoxanthin. Reaction R07558.
4) beta-Cryptoxanthin <=> Zeaxanthin. Reaction R07559.

Heme biosynthesis, plants and bacteria, glutamate => heme (module M00121, partly present):
1) L-Glutamate <=> L-Glutamyl-tRNA(Glu). tRNA(Glu) + L-Glutamate + ATP <=> L-Glutamyl-tRNA(Glu) + Diphosphate + AMP (R05578, EC 6.1.1.17). Catalysed by glutamyl-tRNA synthetase: gltX (ACRPH8_06545).
2) L-Glutamyl-tRNA(Glu) <=> (S)-4-Amino-5-oxopentanoate. L-Glutamyl-tRNA(Glu) + NADPH + H+ <=> (S)-4-Amino-5-oxopentanoate + tRNA(Glu) + NADP+ (R04109, EC 1.2.1.70). Catalysed by glutamyl-tRNA reductase: hemA (ACRPH8_12830).
3) (S)-4-Amino-5-oxopentanoate <=> 5-Aminolevulinate. Reaction R02272.
4) 5-Aminolevulinate <=> Porphobilinogen. 2 5-Aminolevulinate <=> Porphobilinogen + 2 H2O (R00036, EC 4.2.1.24). Catalysed by porphobilinogen synthase: hemB (ACRPH8_01495).
5) Porphobilinogen <=> Hydroxymethylbilane. 4 Porphobilinogen + H2O <=> Hydroxymethylbilane + 4 Ammonia (R00084, EC 2.5.1.61). Catalysed by hydroxymethylbilane synthase: hemC (ACRPH8_21185).
6) Hydroxymethylbilane <=> Uroporphyrinogen III. Hydroxymethylbilane <=> Uroporphyrinogen III + H2O (R03165, EC 4.2.1.75). Catalysed by uroporphyrinogen-III synthase: hemD (ACRPH8_21190).
7) Uroporphyrinogen III <=> Coproporphyrinogen III. Uroporphyrinogen III <=> Coproporphyrinogen III + 4 CO2 (R03197, EC 4.1.1.37). Catalysed by uroporphyrinogen decarboxylase: hemE (ACRPH8_20825).
8) Coproporphyrinogen III <=> Protoporphyrinogen IX. Coproporphyrinogen III + Oxygen <=> Protoporphyrinogen IX + 2 CO2 + 2 H2O (R03220, EC 1.3.3.3). Catalysed by coproporphyrinogen III oxidase: hemF (ACRPH8_06400). Alternatively: Coproporphyrinogen III + 2 S-Adenosyl-L-methionine <=> Protoporphyrinogen IX + 2 CO2 + 2 L-Methionine + 2 5'-Deoxyadenosine (R06895, EC 1.3.98.3). Catalysed by oxygen-independent coproporphyrinogen III oxidase: hemN (ACRPH8_00490).
9) Protoporphyrinogen IX <=> Protoporphyrin. Protoporphyrinogen IX + 3 Quinone <=> Protoporphyrin + 3 Hydroquinone (R09489, EC 1.3.5.3). Catalysed by menaquinone-dependent protoporphyrinogen oxidase: hemG (ACRPH8_20965).
10) Protoporphyrin <=> Heme. Reaction R00310.

Siroheme biosynthesis, glutamyl-tRNA => siroheme (module M00846, partly present):
1) L-Glutamyl-tRNA(Glu) <=> (S)-4-Amino-5-oxopentanoate. Reaction R04109 (hemA), as in step 2 of module M00121.
2) (S)-4-Amino-5-oxopentanoate <=> 5-Aminolevulinate. Reaction R02272.
3) 5-Aminolevulinate <=> Porphobilinogen. Reaction R00036 (hemB), as in step 4 of module M00121.
4) Porphobilinogen <=> Hydroxymethylbilane. Reaction R00084 (hemC), as in step 5 of module M00121.
5) Hydroxymethylbilane <=> Uroporphyrinogen III. Reaction R03165 (hemD), as in step 6 of module M00121.
6) Uroporphyrinogen III <=> Precorrin 2. 2 S-Adenosyl-L-methionine + Uroporphyrinogen III <=> 2 S-Adenosyl-L-homocysteine + Precorrin 2 (R03194, EC 2.1.1.107). Catalysed by uroporphyrin-III C-methyltransferase / precorrin-2 dehydrogenase / sirohydrochlorin ferrochelatase: cysG (ACRPH8_01940), cysG (ACRPH8_04985); uroporphyrin-III C-methyltransferase: cobA (ACRPH8_12715); uroporphyrin-III C-methyltransferase: hemX (ACRPH8_21195).
7) Precorrin 2 <=> Sirohydrochlorin. Precorrin 2 + NAD+ <=> Sirohydrochlorin + NADH + H+ (R03947, EC 1.3.1.76). Catalysed by uroporphyrin-III C-methyltransferase / precorrin-2 dehydrogenase / sirohydrochlorin ferrochelatase: cysG.
8) Sirohydrochlorin <=> Siroheme. Siroheme + 2 H+ <=> Fe2+ + Sirohydrochlorin (R02864, EC 4.99.1.4). Catalysed by uroporphyrin-III C-methyltransferase / precorrin-2 dehydrogenase / sirohydrochlorin ferrochelatase: cysG.

Lysine biosynthesis, DAP aminotransferase pathway, aspartate => lysine (module M00527, partly present):
1) L-Aspartate <=> 4-Phospho-L-aspartate. ATP + L-Aspartate <=> ADP + 4-Phospho-L-aspartate (R00480, EC 2.7.2.4). Catalysed by aspartate kinase: lysC (ACRPH8_20680); bifunctional aspartokinase / homoserine dehydrogenase 1: thrA (ACRPH8_18690).
2) 4-Phospho-L-aspartate <=> L-Aspartate 4-semialdehyde. L-Aspartate 4-semialdehyde + Orthophosphate + NADP+ <=> 4-Phospho-L-aspartate + NADPH + H+ (R02291, EC 1.2.1.11). Catalysed by aspartate-semialdehyde dehydrogenase: asd (ACRPH8_01730).
3) L-Aspartate 4-semialdehyde <=> (2S,4S)-4-Hydroxy-2,3,4,5-tetrahydrodipicolinate. Reaction R10147.
4) (2S,4S)-4-Hydroxy-2,3,4,5-tetrahydrodipicolinate <=> 2,3,4,5-Tetrahydrodipicolinate. 2,3,4,5-Tetrahydrodipicolinate + NAD+ + H2O <=> (2S,4S)-4-Hydroxy-2,3,4,5-tetrahydrodipicolinate + NADH + H+ (R04198, EC 1.17.1.8). Catalysed by 4-hydroxy-tetrahydrodipicolinate reductase: dapB (ACRPH8_18610). Alternatively: 2,3,4,5-Tetrahydrodipicolinate + NADP+ + H2O <=> (2S,4S)-4-Hydroxy-2,3,4,5-tetrahydrodipicolinate + NADPH + H+ (R04199, EC 1.17.1.8). Catalysed by 4-hydroxy-tetrahydrodipicolinate reductase: dapB.
5) 2,3,4,5-Tetrahydrodipicolinate <=> LL-2,6-Diaminoheptanedioate. Reaction R07613.
6) LL-2,6-Diaminoheptanedioate <=> meso-2,6-Diaminoheptanedioate (R02735, EC 5.1.1.7). Catalysed by diaminopimelate epimerase: dapF (ACRPH8_21170).
7) meso-2,6-Diaminoheptanedioate <=> L-Lysine. Reaction R00451.

Ubiquinone biosynthesis, prokaryotes, chorismate (+ polyprenyl-PP) => ubiquinol (module M00117, partly present):
1) Chorismate <=> 4-Hydroxybenzoate. Reaction R01302.
2) 4-Hydroxybenzoate + all-trans-Polyprenyl diphosphate <=> 4-Hydroxy-3-polyprenylbenzoate. Reaction R05000.
3) 4-Hydroxy-3-polyprenylbenzoate <=> 2-Polyprenylphenol. Reaction R04985.
4) 2-Polyprenylphenol <=> 2-Polyprenyl-6-hydroxyphenol. 2-Polyprenylphenol + NADPH + H+ + Oxygen <=> 2-Polyprenyl-6-hydroxyphenol + NADP+ + H2O (R08768, EC 1.14.13.240). Catalysed by 2-polyprenylphenol 6-hydroxylase: ubiI (ACRPH8_04545).
5) 2-Polyprenyl-6-hydroxyphenol <=> 2-Polyprenyl-6-methoxyphenol. 2-Polyprenyl-6-hydroxyphenol + S-Adenosyl-L-methionine <=> 2-Polyprenyl-6-methoxyphenol + S-Adenosyl-L-homocysteine (R08769, EC 2.1.1.222). Catalysed by 2-polyprenyl-6-hydroxyphenyl methylase / 3-demethylubiquinone-9 3-methyltransferase: ubiG (ACRPH8_07390).
6) 2-Polyprenyl-6-methoxyphenol <=> 2-Methoxy-6-all-trans-polyprenyl-1,4-benzoquinol. 2-Polyprenyl-6-methoxyphenol + Oxygen <=> 2-Methoxy-6-all-trans-polyprenyl-1,4-benzoquinol + H2O (R12658, EC 1.14.13.-). Catalysed by 2-octaprenyl-6-methoxyphenol hydroxylase: ubiH (ACRPH8_04540).
7) 2-Methoxy-6-all-trans-polyprenyl-1,4-benzoquinol <=> 5-Methoxy-2-methyl-3-(all-trans-polyprenyl)benzene-1,4-diol. Reaction R09737.
8) 5-Methoxy-2-methyl-3-(all-trans-polyprenyl)benzene-1,4-diol <=> 3-Demethylubiquinol. 5-Methoxy-2-methyl-3-(all-trans-polyprenyl)benzene-1,4-diol + Reduced acceptor + Oxygen <=> 3-Demethylubiquinol + Acceptor + H2O (R12067, EC 1.14.99.60). Catalysed by 3-demethoxyubiquinol 3-hydroxylase: ubiF (ACRPH8_16120).
9) 3-Demethylubiquinol <=> Ubiquinol. S-Adenosyl-L-methionine + 3-Demethylubiquinol <=> S-Adenosyl-L-homocysteine + Ubiquinol (R12657, EC 2.1.1.64). Catalysed by 2-polyprenyl-6-hydroxyphenyl methylase / 3-demethylubiquinone-9 3-methyltransferase: ubiG.

Threonine biosynthesis, aspartate => homoserine => threonine (module M00018, partly present):
1) L-Aspartate <=> 4-Phospho-L-aspartate. Reaction R00480 (lysC, thrA), as in step 1 of module M00527.
2) 4-Phospho-L-aspartate <=> L-Aspartate 4-semialdehyde. Reaction R02291 (asd), as in step 2 of module M00527.
3) L-Aspartate 4-semialdehyde <=> L-Homoserine. L-Homoserine + NAD+ <=> L-Aspartate 4-semialdehyde + NADH + H+ (R01773, EC 1.1.1.3). Catalysed by bifunctional aspartokinase / homoserine dehydrogenase 1: thrA. Alternatively: L-Homoserine + NADP+ <=> L-Aspartate 4-semialdehyde + NADPH + H+ (R01775, EC 1.1.1.3). Catalysed by bifunctional aspartokinase / homoserine dehydrogenase 1: thrA.
4) L-Homoserine <=> O-Phospho-L-homoserine. ATP + L-Homoserine <=> ADP + O-Phospho-L-homoserine (R01771, EC 2.7.1.39). Catalysed by homoserine kinase: thrB (ACRPH8_18685).
5) O-Phospho-L-homoserine <=> L-Threonine. Reaction R01466.

Leucine biosynthesis, 2-oxoisovalerate => 2-oxoisocaproate (module M00432, partly present):
1) 3-Methyl-2-oxobutanoic acid + Acetyl-CoA <=> alpha-Isopropylmalate. alpha-Isopropylmalate + CoA <=> Acetyl-CoA + 3-Methyl-2-oxobutanoic acid + H2O (R01213, EC 2.3.3.13). Catalysed by 2-isopropylmalate synthase: leuA (ACRPH8_11520), leuA (ACRPH8_18435).
2) alpha-Isopropylmalate <=> (2R,3S)-3-Isopropylmalate. alpha-Isopropylmalate <=> 2-Isopropylmaleate + H2O (R03968, EC 4.2.1.33). Catalysed by 3-isopropylmalate/(R)-2-methylmalate dehydratase small subunit: leuD (ACRPH8_18450). Then: (2R,3S)-3-Isopropylmalate <=> 2-Isopropylmaleate + H2O (R04001, EC 4.2.1.33). Catalysed by 3-isopropylmalate/(R)-2-methylmalate dehydratase small subunit: leuD.
3) (2R,3S)-3-Isopropylmalate => 4-Methyl-2-oxopentanoate. (2R,3S)-3-Isopropylmalate + NAD+ <=> (2S)-2-Isopropyl-3-oxosuccinate + NADH + H+ (R04426, EC 1.1.1.85). Catalysed by 3-isopropylmalate dehydrogenase: leuB (ACRPH8_18440). Then: 4-Methyl-2-oxopentanoate + CO2 <=> (2S)-2-Isopropyl-3-oxosuccinate (R01652). Non-enzymatic.

Ornithine-ammonia cycle (module M00978, partly present):
1) Ammonia <=> L-Glutamine. ATP + L-Glutamate + Ammonia <=> ADP + Orthophosphate + L-Glutamine (R00253, EC 6.3.1.2). Catalysed by glutamine synthetase: glnA (ACRPH8_00505).
2) L-Glutamine <=> Carbamoyl phosphate. 2 ATP + L-Glutamine + HCO3- + H2O <=> 2 ADP + Orthophosphate + L-Glutamate + Carbamoyl phosphate (R00575, EC 6.3.5.5). Catalysed by carbamoyl-phosphate synthase large subunit: carB (ACRPH8_18600); carbamoyl-phosphate synthase small subunit: carA (ACRPH8_18605).
3) Carbamoyl phosphate <=> L-Citrulline. Carbamoyl phosphate + L-Ornithine <=> Orthophosphate + L-Citrulline (R01398, EC 2.1.3.3). Catalysed by ornithine carbamoyltransferase: argF (ACRPH8_19480).
4) L-Citrulline <=> N-(L-Arginino)succinate. Reaction R01954.
5) N-(L-Arginino)succinate <=> L-Arginine. N-(L-Arginino)succinate <=> Fumarate + L-Arginine (R01086, EC 4.3.2.1). Catalysed by argininosuccinate lyase: argH (ACRPH8_00965).
6) L-Arginine <=> CO2 + Ammonia. Reaction R13308.

Phenylalanine biosynthesis, chorismate => phenylpyruvate => phenylalanine (module M00024, partly present):
1) Chorismate <=> Prephenate (R01715, EC 5.4.99.5). Catalysed by chorismate mutase / prephenate dehydratase: pheA (ACRPH8_05200); chorismate mutase / prephenate dehydrogenase: tyrA (ACRPH8_05195).
2) Prephenate <=> Phenylpyruvate. Prephenate <=> Phenylpyruvate + H2O + CO2 (R01373, EC 4.2.1.51). Catalysed by chorismate mutase / prephenate dehydratase: pheA.
3) Phenylpyruvate <=> L-Phenylalanine. L-Phenylalanine + 2-Oxoglutarate <=> Phenylpyruvate + L-Glutamate (R00694, EC 2.6.1.9). Catalysed by histidinol-phosphate aminotransferase: hisC.

Aerobactin biosynthesis, lysine => aerobactin (module M00918, partly present):
1) L-Lysine <=> N6-Hydroxy-L-lysine. L-Lysine + Oxygen + NADPH + H+ <=> N6-Hydroxy-L-lysine + NADP+ + H2O (R00448, EC 1.14.13.59). Catalysed by lysine N6-hydroxylase: iucD (ACRPH8_20160).
2) N6-Hydroxy-L-lysine <=> N6-Acetyl-N6-hydroxy-L-lysine. Acetyl-CoA + N6-Hydroxy-L-lysine <=> CoA + N6-Acetyl-N6-hydroxy-L-lysine (R03168, EC 2.3.1.102). Catalysed by acetyl CoA:N6-hydroxylysine acetyl transferase: iucB (ACRPH8_20170).
3) N6-Acetyl-N6-hydroxy-L-lysine + Citrate <=> N2-Citryl-N6-acetyl-N6-hydroxy-L-lysine. Citrate + N6-Acetyl-N6-hydroxy-L-lysine + ATP <=> N2-Citryl-N6-acetyl-N6-hydroxy-L-lysine + AMP + Diphosphate (R10090, EC 6.3.2.38). Catalysed by N2-citryl-N6-acetyl-N6-hydroxylysine synthase: iucA (ACRPH8_20175).
4) N2-Citryl-N6-acetyl-N6-hydroxy-L-lysine <=> Aerobactin. Reaction R10091.

Further reactions:
  3-Oxo-OPC8-CoA <=> OPC6-CoA. OPC6-CoA + Acetyl-CoA <=> CoA + 3-Oxo-OPC8-CoA (R07891, EC 2.3.1.16). Catalysed by acetyl-CoA acyltransferase: fadI (ACRPH8_06990), fadA (ACRPH8_20990).
  3-Oxo-OPC6-CoA <=> OPC4-CoA. OPC4-CoA + Acetyl-CoA <=> CoA + 3-Oxo-OPC6-CoA (R07895, EC 2.3.1.16). Catalysed by acetyl-CoA acyltransferase: fadI, fadA.
  3-Oxo-OPC4-CoA <=> (+)-7-Isojasmonic acid CoA. (+)-7-Isojasmonic acid CoA + Acetyl-CoA <=> CoA + 3-Oxo-OPC4-CoA (R07899, EC 2.3.1.16). Catalysed by acetyl-CoA acyltransferase: fadI, fadA.
  Acetyl-CoA <=> Acetoacetyl-CoA. 2 Acetyl-CoA <=> CoA + Acetoacetyl-CoA (R00238, EC 2.3.1.16). Catalysed by acetyl-CoA acyltransferase: fadI, fadA.
  Pyruvate <=> (S)-2-Acetolactate. (S)-2-Acetolactate + CO2 <=> 2 Pyruvate (R00226, EC 2.2.1.6). Catalysed by acetolactate synthase I/III small subunit: ilvN (ACRPH8_18420); acetolactate synthase II small subunit: ilvM (ACRPH8_01065).
  2-Oxobutanoate <=> (S)-2-Aceto-2-hydroxybutanoate. Pyruvate + 2-Oxobutanoate <=> (S)-2-Aceto-2-hydroxybutanoate + CO2 (R08648, EC 2.2.1.6). Catalysed by acetolactate synthase I/III small subunit: ilvN; acetolactate synthase II small subunit: ilvM.
  Hydroxypyruvate <=> D-Glycerate. D-Glycerate + NAD+ <=> Hydroxypyruvate + NADH + H+ (R01388, EC 1.1.1.29, 1.1.1.81). Catalysed by glycerate dehydrogenase: ACRPH8_22630; glyoxylate/hydroxypyruvate/2-ketogluconate reductase: ghrB (ACRPH8_00060).
  Hydroxypyruvate <=> D-Glycerate. D-Glycerate + NADP+ <=> Hydroxypyruvate + NADPH + H+ (R01392, EC 1.1.1.79, 1.1.1.81). Catalysed by glyoxylate/hydroxypyruvate/2-ketogluconate reductase: ghrB.
  Glycine <=> Ammonia. Glycine + Tetrahydrofolate + NAD+ <=> 5,10-Methylenetetrahydrofolate + Ammonia + CO2 + NADH + H+ (R01221, EC 1.4.1.27). Catalysed by dihydrolipoyl dehydrogenase: lpdA (ACRPH8_18230); glycine cleavage system T protein (aminomethyltransferase): gcvT (ACRPH8_04550).
  GTP <=> 2,5-Diamino-6-(5-phospho-D-ribosylamino)pyrimidin-4(3H)-one. GTP + 4 H2O <=> Formate + 2,5-Diamino-6-(5-phospho-D-ribosylamino)pyrimidin-4(3H)-one + 2 Orthophosphate (R00425, EC 3.5.4.25). Catalysed by GTP cyclohydrolase II: ribA (ACRPH8_10245).
  5-Amino-6-(5'-phospho-D-ribitylamino)uracil <=> 5-Amino-6-(1-D-ribitylamino)uracil. 5-Amino-6-(5'-phospho-D-ribitylamino)uracil + H2O <=> 5-Amino-6-(1-D-ribitylamino)uracil + Orthophosphate (R07280, EC 3.1.3.104). Catalysed by FMN hydrolase / 5-amino-6-(5-phospho-D-ribitylamino)uracil phosphatase: yigB (ACRPH8_21155).
  3,4-Dihydroxy-L-phenylalanine <=> 4,5-seco-Dopa. 3,4-Dihydroxy-L-phenylalanine + Oxygen <=> 4,5-seco-Dopa (R08836, EC 1.13.11.-). Catalysed by 4,5-DOPA dioxygenase extradiol: ygiD (ACRPH8_03555).
  1-Deoxy-D-xylulose 5-phosphate <=> 2-C-Methyl-D-erythritol 4-phosphate. 2-C-Methyl-D-erythritol 4-phosphate + NADP+ <=> 1-Deoxy-D-xylulose 5-phosphate + NADPH + H+ (R05688, EC 1.1.1.267). Catalysed by 1-deoxy-D-xylulose-5-phosphate reductoisomerase: ispC (ACRPH8_17975).
  2-C-Methyl-D-erythritol 2,4-cyclodiphosphate <=> 1-Hydroxy-2-methyl-2-butenyl 4-diphosphate. 2-C-Methyl-D-erythritol 2,4-cyclodiphosphate + 2 Reduced ferredoxin <=> 1-Hydroxy-2-methyl-2-butenyl 4-diphosphate + H2O + 2 Oxidized ferredoxin (R08689, EC 1.17.7.1). Catalysed by (E)-4-hydroxy-3-methylbut-2-enyl-diphosphate synthase: ispG (ACRPH8_05995).
  2-C-Methyl-D-erythritol 2,4-cyclodiphosphate <=> 1-Hydroxy-2-methyl-2-butenyl 4-diphosphate. 1-Hydroxy-2-methyl-2-butenyl 4-diphosphate + H2O + Oxidized flavodoxin <=> 2-C-Methyl-D-erythritol 2,4-cyclodiphosphate + Reduced flavodoxin (R10859, EC 1.17.7.3). Catalysed by (E)-4-hydroxy-3-methylbut-2-enyl-diphosphate synthase: ispG.
  L-Methionine <=> S-Adenosyl-L-methionine. Orthophosphate + Diphosphate + S-Adenosyl-L-methionine <=> ATP + L-Methionine + H2O (R00177, EC 2.5.1.6). Catalysed by S-adenosylmethionine synthetase: metK (ACRPH8_04440).
  2-Polyprenylphenol <=> 2-Polyprenyl-6-hydroxyphenol. 2-Polyprenylphenol + Prephenate + Acceptor <=> 2-Polyprenyl-6-hydroxyphenol + Phenylpyruvate + CO2 + Reduced acceptor (R13439, EC 1.97.1.15). Catalysed by 2-(all-trans-polyprenyl)phenol 6-hydroxylase (prephenate) UbiU: ubiU (ACRPH8_19590).
  5-Methoxy-2-methyl-3-(all-trans-polyprenyl)benzene-1,4-diol <=> 3-Demethylubiquinol. 5-Methoxy-2-methyl-3-(all-trans-polyprenyl)benzene-1,4-diol + Prephenate + Acceptor <=> 3-Demethylubiquinol + Phenylpyruvate + CO2 + Reduced acceptor (R13441, EC 1.97.1.15). Catalysed by 2-(all-trans-polyprenyl)phenol 6-hydroxylase (prephenate) UbiU: ubiU.
  Phosphoenolpyruvate + D-Erythrose 4-phosphate <=> 2-Dehydro-3-deoxy-D-arabino-heptonate 7-phosphate. Phosphoenolpyruvate + D-Erythrose 4-phosphate + H2O <=> 2-Dehydro-3-deoxy-D-arabino-heptonate 7-phosphate + Orthophosphate (R01826, EC 2.5.1.54). Catalysed by 3-deoxy-7-phosphoheptulonate synthase: ACRPH8_12495.
  2-Dehydro-3-deoxy-D-arabino-heptonate 7-phosphate <=> 3-Dehydroquinate. 2-Dehydro-3-deoxy-D-arabino-heptonate 7-phosphate <=> 3-Dehydroquinate + Orthophosphate (R03083, EC 4.2.3.4). Catalysed by 3-dehydroquinate synthase: aroB (ACRPH8_01910).
  3-Dehydroquinate <=> 3-Dehydroshikimate. 3-Dehydroquinate <=> 3-Dehydroshikimate + H2O (R03084, EC 4.2.1.10). Catalysed by 3-dehydroquinate dehydratase I: aroD (ACRPH8_18470); 3-dehydroquinate dehydratase II: aroQ (ACRPH8_02440).
  Phosphoenolpyruvate <=> 3-Phosphonopyruvate (R00661, EC 5.4.2.9). Catalysed by phosphoenolpyruvate phosphomutase: aepX (ACRPH8_13785).
  L-Serine <=> O-Acetyl-L-serine. L-Serine + Acetyl-CoA <=> O-Acetyl-L-serine + CoA (R00586, EC 2.3.1.30). Catalysed by serine O-acetyltransferase: cysE (ACRPH8_00775).
  L-Aspartate <=> beta-Alanine. L-Aspartate <=> beta-Alanine + CO2 (R00489, EC 4.1.1.11). Catalysed by aspartate 1-decarboxylase: panD (ACRPH8_18135).
  (R)-Pantoate + beta-Alanine <=> Pantothenate. ATP + (R)-Pantoate + beta-Alanine <=> AMP + Diphosphate + Pantothenate (R02473, EC 6.3.2.1). Catalysed by pantoate--beta-alanine ligase: panC (ACRPH8_18130).
  dTDP-glucose <=> dTDP-4-oxo-6-deoxy-D-glucose. dTDP-glucose <=> dTDP-4-oxo-6-deoxy-D-glucose + H2O (R06513, EC 4.2.1.46). Catalysed by dTDP-glucose 4,6-dehydratase: rfbB (ACRPH8_07940).
  delta-Carotene <=> alpha-Carotene (R06962, EC 5.5.1.19). Catalysed by lycopene beta-cyclase: crtY.
  L-Arogenate <=> L-Phenylalanine. L-Arogenate <=> L-Phenylalanine + H2O + CO2 (R00691, EC 4.2.1.51). Catalysed by chorismate mutase / prephenate dehydratase: pheA.
  L-Glutamate + L-Cysteine => gamma-L-Glutamyl-L-cysteine. ATP + L-Glutamate + L-Cysteine <=> ADP + Orthophosphate + gamma-L-Glutamyl-L-cysteine (R00894, EC 6.3.2.2). Catalysed by glutamate---cysteine ligase: gshA (ACRPH8_05135).
